AGORA2 Helicobacter pylori F16: Terpenoid backbone biosynthesis
Organism: Helicobacter pylori F16
14 reactions and 10 genes.
Reactions are grouped by the subsystem they have in other AGORA2 strains.

reaction | equation | compartment | EC | gene rule | PMID
1-deoxy-D-xylulose 5-phosphate synthase | Glyceraldehyde 3-phosphate + H+ + Pyruvate => CO2 + 1-deoxy-D-xylulose 5-phosphate | cytoplasm | 4.1.3.37 | 866344.4.380.peg | -
1-deoxy-D-xylulose reductoisomerase, reversible | 1-deoxy-D-xylulose 5-phosphate + H+ + NADPH <=> 2-C-methyl-D-erythritol 4-phosphate + NADP+ | cytoplasm | 1.1.1.267 | HPF16_RS01150 or WP_000260818.1 | -
2-C-methyl-D-erythritol 4-phosphate cytidylyltransferase | 2-C-methyl-D-erythritol 4-phosphate + CTP + H+ => 4-(cytidine 5-diphospho)-2-C-methyl-D-erythritol + Diphosphate | cytoplasm | 2.7.7.60 | HPF16_RS02220 | -
4-(cytidine 5-diphospho)-2-C-methyl-D-erythritol kinase | 4-(cytidine 5-diphospho)-2-C-methyl-D-erythritol + ATP => 2-phospho-4-(cytidine 5-diphospho)-2-C-methyl-D-erythritol + ADP + H+ | cytoplasm | 2.7.1.148 | HPF16_RS06885 | -
2-C-methyl-D-erythritol 2,4-cyclodiphosphate synthase | 2-phospho-4-(cytidine 5-diphospho)-2-C-methyl-D-erythritol => 2-C-methyl-D-erythritol 2,4-cyclodiphosphate + CMP | cytoplasm | 4.6.1.12 | HPF16_RS02220 | -
2C-methyl-D-erythritol 2,4 cyclodiphosphate dehydratase | 2-C-methyl-D-erythritol 2,4-cyclodiphosphate + NADH => 1-hydroxy-2-methyl-2-(E)-butenyl 4-diphosphate + H2O + NAD+ | cytoplasm | 1.17.7.1 | HPF16_RS03725 | -
1-hydroxy-2-methyl-2-(E)-butenyl 4-diphosphate reductase (dmpp) | 1-hydroxy-2-methyl-2-(E)-butenyl 4-diphosphate + H+ + NADH => Dimethylallyl diphosphate + H2O + NAD+ | cytoplasm | 1.17.1.2 | HPF16_RS05080 or WP_000403589.1 | -
4-hydroxy-3-methylbut-2-enyl diphosphate reductase (NADP), reversible | 1-hydroxy-2-methyl-2-(E)-butenyl 4-diphosphate + H+ + NADPH <=> Dimethylallyl diphosphate + H2O + NADP+ | cytoplasm | 1.17.1.2 | HPF16_RS05080 or WP_000403589.1 | -
dimethylallyl-diphosphate:leachianone-G 2-dimethylallyltransferase | Dimethylallyl diphosphate + Leachianone G <=> Diphosphate + Sophoraflavanone G | cytoplasm | - | WP_041200746.1 or HPF16_RS06740 | -
1-hydroxy-2-methyl-2-(E)-butenyl 4-diphosphate reductase (ipdp) | 1-hydroxy-2-methyl-2-(E)-butenyl 4-diphosphate + H+ + NADH => H2O + Isopentenyl diphosphate + NAD+ | cytoplasm | 1.17.1.2 | WP_000403589.1 or HPF16_RS05080 | -
all-trans-Heptaprenyltransferase | all-trans-Heptaprenyl diphosphate + Isopentenyl diphosphate => all-trans-Octaprenyl diphosphate + Diphosphate | cytoplasm | 2.5.1.90 | - | -
trans-hexaprenyltranstransferase | all-trans-Hexaprenyl diphosphate + Isopentenyl diphosphate => all-trans-Heptaprenyl diphosphate + Diphosphate | cytoplasm | 2.5.1.30 | - | -
Hexaprenyl-pyrophosphate-synthase | Farnesyl diphosphate + 3 Isopentenyl diphosphate => all-trans-Hexaprenyl diphosphate + 3 Diphosphate | cytoplasm | 2.5.1.83 | - | -
isopentenyl-diphosphateNAD(P)+ oxidoreductase | 1-hydroxy-2-methyl-2-(E)-butenyl 4-diphosphate + H+ + NADPH => H2O + Isopentenyl diphosphate + NADP+ | cytoplasm | 1.17.1.2 | WP_000403589.1 or HPF16_RS05080 | -